blankName (saracardoso/Metabolic_Models): Tricarboxylic acid cycle and glyoxylate/dicarboxylate metabolism
Organism: Homo sapiens
47 reactions and 53 genes.

- H+ + oxalosuccinate => AKG + CO2 in the cytosol. MAR04111 (EC 1.1.1.42), encoded by IDH1 or IDH2. PMID 16489927, 9866202.
- H+ + oxalosuccinate => AKG + CO2 in the mitochondria. MAR04112 (EC 1.1.1.42), encoded by IDH1 or IDH2. PMID 16489927, 9866202.
- AKG + H+ + thiamin-PP => 3-carboxy-1-hydroxypropyl-ThPP + CO2 in the mitochondria. MAR04209 (EC 1.2.4.2), encoded by OGDH or DHTKD1 or OGDHL. PMID 10676873, 3207422.
- 3-carboxy-1-hydroxypropyl-ThPP + lipoamide => S-succinyldihydrolipoamide + thiamin-PP in the mitochondria. MAR06413 (EC 1.2.4.2), encoded by OGDH or DHTKD1 or OGDHL. PMID 10676873.
- CoA + S-succinyldihydrolipoamide <=> dihydrolipoamide + succinyl-CoA in the mitochondria. MAR06414 (EC 2.3.1.61), encoded by DLST. PMID 8076640, 9620315.
- acetoacetate + succinyl-CoA => acetoacetyl-CoA + succinate in the mitochondria. MAR03787 (EC 2.8.3.5), encoded by OXCT1 or OXCT2. PMID 8751852.
- CoA + GTP + succinate <=> GDP + Pi + succinyl-CoA in the mitochondria. MAR04147 (EC 6.2.1.4), encoded by (SUCLG1 and SUCLG2) or (SUCLA2 and SUCLG1). PMID 2943604, 3422742, 3956747, 9765291.
- ADP + Pi + succinyl-CoA <=> ATP + CoA + succinate in the mitochondria. MAR04152 (EC 6.2.1.5), encoded by (SUCLG1 and SUCLG2) or (SUCLA2 and SUCLG1). PMID 2943604, 3956747, 9765291.
- fumarate + ubiquinol <=> succinate + ubiquinone in the mitochondria. MAR04652 (EC 1.3.5.1), encoded by SDHA and SDHB and SDHC and SDHD. PMID 2843227.
- FADH2 + fumarate <=> FAD + succinate in the mitochondria. MAR08743 (EC 1.3.5.1), encoded by SDHA and SDHB and SDHC and SDHD.
- AKG + CoA + NAD+ => CO2 + NADH + succinyl-CoA in the mitochondria. MAR05297 (EC 1.2.4.2), encoded by DLD and OGDH and DLST. PMID 18004749, 18206986, 3207422.
- AKG + H+ + lipoamide => CO2 + S-succinyldihydrolipoamide in the mitochondria. MAR06411 (EC 1.2.4.2), encoded by OGDH or DHTKD1 or OGDHL. PMID 10676873.
- H+ + oxalosuccinate => AKG + CO2 in the peroxisome. MAR04113 (EC 1.1.1.42), encoded by IDH1 or IDH2. PMID 16489927, 9866202.
- ATP + citrate + CoA => acetyl-CoA + ADP + OAA + Pi in the cytosol. MAR04149 (EC 2.3.3.8), encoded by ACLY. PMID 1371749, 7417478.
- H+ + NADH + OAA => malate + NAD+ in the cytosol. MAR04139 (EC 1.1.1.37), encoded by MDH1 or MDH1B. PMID 6625603, 7305925. Closed in the default model.
- fumarate + H2O <=> malate in the cytosol. MAR04408 (EC 4.2.1.2), encoded by FH. PMID 7287666.
- fumarate + H2O <=> malate in the mitochondria. MAR04410 (EC 4.2.1.2), encoded by FH. PMID 7287666.
- H+ + NADH + OAA <=> malate + NAD+ in the mitochondria. MAR04141 (EC 1.1.1.37), encoded by MDH2. PMID 6625603, 7305925.
- citrate <=> isocitrate in the cytosol. MAR04454 (EC 4.2.1.3), encoded by ACO1 or IREB2. PMID 15263083, 16511074.
- isocitrate + NADP+ => AKG + CO2 + NADPH in the cytosol. MAR00710 (EC 1.1.1.42), encoded by IDH1 or IDH2. PMID 10521434, 15173171.
- H+ + NADPH + oxalosuccinate <=> isocitrate + NADP+ in the cytosol. MAR04585 (EC 1.1.1.42), encoded by IDH1 or IDH2. PMID 10521434, 16489927, 9866202.
- cis-aconitate + H2O <=> citrate in the mitochondria. MAR04458 (EC 4.2.1.3), encoded by ACO2 or ACO1. PMID 15263083, 16511074.
- citrate + CoA + H+ => acetyl-CoA + H2O + OAA in the mitochondria. MAR04145 (EC 2.3.3.1, 2.3.3.3), encoded by CS. PMID 12549038. Closed in the default model.
- citrate <=> isocitrate in the mitochondria. MAR04456 (EC 4.2.1.3), encoded by ACO2 or ACO1. PMID 15263083, 16511074.
- isocitrate + NAD+ => AKG + CO2 + NADH in the mitochondria. MAR03957 (EC 1.1.1.41), encoded by IDH3G or IDH3B or IDH3A.
- isocitrate + NADP+ => AKG + CO2 + NADPH in the mitochondria. MAR03958 (EC 1.1.1.42), encoded by IDH1 or IDH2.
- H+ + NADPH + oxalosuccinate <=> isocitrate + NADP+ in the mitochondria. MAR04586 (EC 1.1.1.42), encoded by IDH1 or IDH2. PMID 10521434, 16489927, 9866202.
- H+ + NADH + oxalosuccinate <=> isocitrate + NAD+ in the mitochondria. MAR04588 (EC 1.1.1.42), encoded by IDH1 or IDH2. PMID 10521434, 16489927, 18484410, 9866202.
- cis-aconitate + H2O <=> isocitrate in the mitochondria. MAR04589 (EC 4.2.1.3), encoded by ACO2 or ACO1. PMID 15263083, 16511074.
- citrate => acetate + OAA in the mitochondria. MAR05294 (EC 4.1.-.-), encoded by CLYBL. PMID 11741334.
- H+ + hydroxypyruvate + NADPH => glycerate + NADP+ in the cytosol. MAR04465 (EC 1.1.1.79, 1.1.1.81), encoded by GRHPR. PMID 2689175, 4835376, 8120891, 9463747.
- ATP + glycerate => 2-phospho-D-glycerate + ADP + H+ in the cytosol. MAR08781, no gene assigned. Closed in the default model.
- H+ + NADPH + oxalosuccinate <=> isocitrate + NADP+ in the peroxisome. MAR04587 (EC 1.1.1.42), encoded by IDH1 or IDH2. PMID 10521434, 16489927, 9866202.
- glycolate + O2 => glyoxalate + H2O2 in the peroxisome. MAR07706 (EC 1.1.3.15), encoded by HAO1 or HAO2. Closed in the default model.
- glyoxalate + H2O + O2 => H+ + H2O2 + oxalate in the peroxisome. MAR07704 (EC 1.1.3.15), encoded by HAO1 or HAO2. Closed in the default model.
- ATP + D-xylulose => ADP + D-xylulose-1-phosphate + H+ in the cytosol. MAR08772 (EC 2.7.1.3), encoded by KHK.
- D-xylulose-1-phosphate <=> DHAP + glycolaldehyde in the cytosol. MAR08773 (EC 4.1.2.13), encoded by ALDOC or ALDOB or ALDOA or LOC112694756.
- glycolaldehyde + H2O + NAD+ => glycolate + 2 H+ + NADH in the cytosol. MAR08775 (EC 1.2.1.4, 1.2.1.5), encoded by ALDH3B1 or ALDH3A2 or ALDH3A1 or ALDH3B2 or ALDH9A1 or ALDH7A1 or ALDH1A3.
- H+ + hydroxypyruvate => CO2 + glycolaldehyde in the cytosol. MAR08774, no gene assigned. Closed in the default model.
- H+ + hydroxypyruvate => CO2 + glycolaldehyde in the mitochondria. MAR08777, no gene assigned. Closed in the default model.
- glycolaldehyde + H2O + NAD+ => glycolate + 2 H+ + NADH in the mitochondria. MAR08778 (EC 1.2.1.3), encoded by ALDH3A2 or ALDH2 or ALDH1B1 or ALDH9A1 or ALDH7A1. Closed in the default model.
- glyoxalate + H+ + NADPH => glycolate + NADP+ in the mitochondria. MAR08779, encoded by GRHPR.
- glyoxalate + H2O + NAD+ => 2 H+ + NADH + oxalate in the cytosol. MAR08780 (EC 1.1.1.27), encoded by LDHB or UEVLD or LDHC or LDHAL6A or LDHD or LDHAL6B.
- H+ + hydroxypyruvate + NADH => glycerate + NAD+ in the cytosol. MAR08782 (EC 1.1.1.79, 1.1.1.81), encoded by GRHPR.
- 3 H+ + 2 hydroxypyruvate + NADH => NAD+ + 2 (S)-Glycerate in the cytosol. Hydroxypyruvate Reductase (NADH) (EC 1.1.1.27), encoded by (LDHB and LDHA) or LDHB or LDHA or LDHC or LDHAL6A or LDHD or LDHAL6B. PMID 14635115, 5635456.
- NAD+ + malate => H+ + NADH + OAA in the peroxisome. Malate Dehydrogenase, Peroxisomal, no gene assigned. PMID 17173541. Closed in the default model.
- citrate => acetate + OAA in the cytosol. Citrate Lyase (EC 4.1.3.6), encoded by CLYBL. PMID 11741334.